One subsystem of AGORA2 Staphylococcus aureus M1463, a genome-scale metabolic model of Staphylococcus aureus M1463, version 2.01: 184 reactions and 148 genes (part 2 of 2).

- ATP [cytosol] + Glycylphenylalanine [extracellular space] + H2O [cytosol] => ADP [cytosol] + Glycylphenylalanine [cytosol] + H+ [cytosol] + phosphate [cytosol]. Glycyl-L-phenylalanine transport via ABC system, encoded by (U9A_RS07695 or U9A_RS07715) or (U9A_RS07685 or U9A_RS07725) or (U9A_RS07690 or U9A_RS07710) or U9A_RS15320 or (U9A_RS04140 or U9A_RS17650 or U9A_RS07700 or U9A_RS07705).
- ATP [cytosol] + Glycylproline [extracellular space] + H2O [cytosol] => ADP [cytosol] + Glycylproline [cytosol] + H+ [cytosol] + phosphate [cytosol]. Glycyl-L-proline transport via ABC system, encoded by (U9A_RS07695 or U9A_RS07715) or (U9A_RS07685 or U9A_RS07725) or (U9A_RS07710 or U9A_RS07690) or U9A_RS15320 or (U9A_RS07705 or U9A_RS04140 or U9A_RS17650 or U9A_RS07700).
- ATP [cytosol] + Glycyl-L-tyrosine [extracellular space] + H2O [cytosol] => ADP [cytosol] + Glycyl-L-tyrosine [cytosol] + H+ [cytosol] + phosphate [cytosol]. Glycyl-L-tyrosine transport via ABC system, encoded by (U9A_RS07695 or U9A_RS07715) or (U9A_RS07685 or U9A_RS07725) or (U9A_RS07690 or U9A_RS07710) or U9A_RS15320 or (U9A_RS04140 or U9A_RS17650 or U9A_RS07700 or U9A_RS07705).
- Glycine [extracellular space] + H+ [extracellular space] <=> Glycine [cytosol] + H+ [cytosol]. Glycine Reversible Transport via Proton Symport, encoded by 1158496.3.1390_7.peg or 1158496.3.2171_7.peg.
- H2O [extracellular space] <=> H2O [cytosol]. H2O Transport via Diffusion, no gene assigned.
- Hydrogen sulfide [extracellular space] <=> Hydrogen sulfide [cytosol]. h2s transport (diffusion), no gene assigned.
- ATP [cytosol] + H2O [cytosol] + Protoheme [extracellular space] => ADP [cytosol] + H+ [cytosol] + Protoheme [cytosol] + phosphate [cytosol]. Heme transport via ABC system (EC 3.6.3.41), encoded by U9A_RS13915 and U9A_RS13910 and (U9A_RS07930 or U9A_RS17050 or U9A_RS13920).
- ATP [cytosol] + H2O [cytosol] + Hg2+ [cytosol] => ADP [cytosol] + H+ [cytosol] + Hg2+ [extracellular space] + phosphate [cytosol]. Mercury (Hg+2) ABC transporter, encoded by U9A_RS15755.
- L-histidine [cytosol] <=> L-histidine [extracellular space]. Transport of L-Histidine by Y+ Transporter, encoded by 1158496.3.2049_16.peg.
- H+ [extracellular space] + L-isoleucine [extracellular space] <=> H+ [cytosol] + L-isoleucine [cytosol]. L-isoleucine reversible transport via proton symport, encoded by U9A_RS04470 or U9A_RS09760 or U9A_RS17400.
- L-isoleucine [extracellular space] + Sodium [extracellular space] => L-isoleucine [cytosol] + Sodium [cytosol]. Transport of L-Isoleucine  via Sodium Symport, encoded by 1158496.3.1103_27.peg or 1158496.3.70_27.peg.
- H+ [extracellular space] + Inosine [extracellular space] <=> H+ [cytosol] + Inosine [cytosol]. Inosine Transport in via Proton Symport, Reversible, encoded by U9A_RS05620.
- Lactose [extracellular space] + Phosphoenolpyruvate [cytosol] => Lactose 6-phosphate [cytosol] + Pyruvate [cytosol]. Lactose transport via PEP:Pyr PTS (EC 2.8.3.1), encoded by U9A_RS13985 or U9A_RS13990 or U9A_RS13985.
- H+ [extracellular space] + L-leucine [extracellular space] <=> H+ [cytosol] + L-leucine [cytosol]. L-leucine reversible transport via proton symport, encoded by U9A_RS17400 or U9A_RS09760 or U9A_RS04470.
- L-leucine [extracellular space] + Sodium [extracellular space] => L-leucine [cytosol] + Sodium [cytosol]. Transport of L-Leucine via Sodium Symport, encoded by 1158496.3.1103_27.peg or 1158496.3.70_27.peg.
- H+ [extracellular space] + L-lysine [cytosol] => H+ [cytosol] + L-lysine [extracellular space]. L-lysine transport out via proton antiport (cytoplasm to extracellular), encoded by U9A_RS07000.
- H+ [extracellular space] + L-lactate [extracellular space] <=> H+ [cytosol] + L-lactate [cytosol]. L-Lactate Reversible Transport via Proton Symport, encoded by U9A_RS14825 or U9A_RS17020.
- L-malate [extracellular space] + Sodium [extracellular space] <=> L-malate [cytosol] + Sodium [cytosol]. na1[c]/malate symporter, encoded by U9A_RS16430.
- H+ [extracellular space] + L-malate [extracellular space] <=> H+ [cytosol] + L-malate [cytosol]. L-malate reversible transport via proton symport, encoded by U9A_RS16430.
- ATP [cytosol] + H2O [cytosol] + Maltohexaose [extracellular space] => ADP [cytosol] + H+ [cytosol] + Maltohexaose [cytosol] + phosphate [cytosol]. maltohexaose transport via ABC system, encoded by U9A_RS17545 or U9A_RS17550 or U9A_RS17535 or U9A_RS17540.
- ATP [cytosol] + H2O [cytosol] + maltotriose [extracellular space] => ADP [cytosol] + H+ [cytosol] + maltotriose [cytosol] + phosphate [cytosol]. Maltotriose transport via ABC system (EC 3.6.3), encoded by U9A_RS17550 and U9A_RS17540 and U9A_RS17545 and U9A_RS17535.
- ATP [cytosol] + H2O [cytosol] + Maltose [extracellular space] => ADP [cytosol] + H+ [cytosol] + Maltose [cytosol] + phosphate [cytosol]. maltose transport via ABC system (EC 3.6.3.19), encoded by U9A_RS17535 or U9A_RS17535 or (U9A_RS17540 and U9A_RS17545 and U9A_RS17550).
- Maltose [extracellular space] + Phosphoenolpyruvate [cytosol] => Maltose 6-phosphate [cytosol] + Pyruvate [cytosol]. maltose transport via PEP:Pyr PTS, encoded by U9A_RS04165 and U9A_RS08155 and unknown gene and U9A_RS04165.
- D-Mannose 6-phosphate [extracellular space] + 2 phosphate [cytosol] => D-Mannose 6-phosphate [cytosol] + 2 phosphate [extracellular space]. Mannose-6-phosphate transport via phosphate antiport, encoded by U9A_RS17575.
- ATP [cytosol] + H2O [cytosol] + D-Mannose [extracellular space] => ADP [cytosol] + H+ [cytosol] + D-Mannose [cytosol] + phosphate [cytosol]. mannose transport via ABC transporter, no gene assigned.
- D-Mannose [extracellular space] + Phosphoenolpyruvate [cytosol] => D-Mannose 6-phosphate [cytosol] + Pyruvate [cytosol]. D-mannose transport via PEP:Pyr PTS, encoded by U9A_RS08155 and U9A_RS16170 and U9A_RS16170 and unknown gene and U9A_RS16170.
- ATP [cytosol] + H2O [cytosol] + L-methionyl-L-alanine [extracellular space] => ADP [cytosol] + H+ [cytosol] + L-methionyl-L-alanine [cytosol] + phosphate [cytosol]. L-methionyl-L-alanine transport via ABC system, encoded by (U9A_RS07695 or U9A_RS07715) or (U9A_RS07725 or U9A_RS07685) or (U9A_RS07710 or U9A_RS07690) or U9A_RS15320 or (U9A_RS17650 or U9A_RS07700 or U9A_RS04140 or U9A_RS07705).
- ATP [cytosol] + H2O [cytosol] + D-Methionine [extracellular space] => ADP [cytosol] + H+ [cytosol] + D-Methionine [cytosol] + phosphate [cytosol]. D-methionine transport via ABC system, encoded by unknown gene and (U9A_RS07070 or U9A_RS05115) and (U9A_RS05110 or U9A_RS07065).
- ATP [cytosol] + H2O [cytosol] + L-Methionine Sulfoxide [extracellular space] => ADP [cytosol] + H+ [cytosol] + L-Methionine Sulfoxide [cytosol] + phosphate [cytosol]. L-methionine S-oxide transport via ABC system, encoded by unknown gene and (U9A_RS07070 or U9A_RS05115) and (U9A_RS07065 or U9A_RS05110).
- ATP [cytosol] + H2O [cytosol] + L-methionine-R-sulfoxide [extracellular space] => ADP [cytosol] + H+ [cytosol] + L-methionine-R-sulfoxide [cytosol] + phosphate [cytosol]. L-methionine R-oxide transport via ABC system, encoded by (U9A_RS05110 or U9A_RS07065) and (U9A_RS05115 or U9A_RS07070) and unknown gene.
- ATP [cytosol] + H2O [cytosol] + L-methionine [extracellular space] => ADP [cytosol] + H+ [cytosol] + L-methionine [cytosol] + phosphate [cytosol]. L-methionine transport via ABC system, encoded by 1158496.3.201_23.peg or 1158496.3.2413_28.peg or 1158496.3.2415_26.peg or 1158496.3.557_23.peg.
- H+ [extracellular space] + L-methionine [extracellular space] <=> H+ [cytosol] + L-methionine [cytosol]. L-methionine reversible transport via proton symport, encoded by 1158496.3.2059.peg.
- Menaquinone 8 [cytosol] <=> Menaquinone 8 [extracellular space]. Menaquinone Secretion/ Uptake (Menaquinone 8), no gene assigned.
- D-Mannitol [extracellular space] + Phosphoenolpyruvate [cytosol] => D-Mannitol 1-phosphate [cytosol] + Pyruvate [cytosol]. mannitol transport via PEP:Pyr PTS, encoded by U9A_RS13785 and U9A_RS13795 and U9A_RS08155 and unknown gene and U9A_RS13785.
- ATP [cytosol] + H2O [cytosol] + Mn2+ [extracellular space] => ADP [cytosol] + H+ [cytosol] + Mn2+ [cytosol] + phosphate [cytosol]. manganese transport via ABC system (EC 3.6.3.35), encoded by U9A_RS06165 and U9A_RS06155 and U9A_RS06160 and unknown gene.
- H+ [extracellular space] + Mn2+ [extracellular space] => H+ [cytosol] + Mn2+ [cytosol]. manganese transport in via proton symport, encoded by U9A_RS08260.
- Menaquinone 7 [cytosol] => Menaquinone 7 [extracellular space]. Menaquinone 7 secretion, no gene assigned.
- H+ [cytosol] + Nicotinate [cytosol] <=> H+ [extracellular space] + Nicotinate [extracellular space]. Nicotinic acid transport by proton symport reversible, no gene assigned.
- H+ [extracellular space] + Sodium [cytosol] => H+ [cytosol] + Sodium [extracellular space]. sodium transport out via proton antiport, encoded by (U9A_RS06145 or U9A_RS07795 or U9A_RS15185) or (U9A_RS14495 and (U9A_RS15185 or U9A_RS07795 or U9A_RS06145)).
- H+ [cytosol] + Nicotinamide [cytosol] <=> H+ [extracellular space] + Nicotinamide [extracellular space]. Nicotinamide transport by proton symport reversible, no gene assigned.
- Ammonium [extracellular space] <=> Ammonium [cytosol]. Transport of Ammonium ion (EC 3.2.1.18), no gene assigned.
- ATP [cytosol] + H2O [cytosol] + nickel [extracellular space] => ADP [cytosol] + H+ [cytosol] + nickel [cytosol] + phosphate [cytosol]. nickel transport via ABC system (EC 3.6.3.24), encoded by U9A_RS16445.
- H+ [extracellular space] + Nitrate [extracellular space] => H+ [cytosol] + Nitrate [cytosol]. nitrate transport in via proton symport, encoded by U9A_RS14925.
- Nitrite [cytosol] + Nitrate [extracellular space] => Nitrite [extracellular space] + Nitrate [cytosol]. nitrate transport in via nitrite antiport, encoded by 1158496.3.2121_15.peg.
- O2 [extracellular space] => O2 [cytosol]. O2 transport in via diffusion, no gene assigned.
- ATP [cytosol] + H2O [cytosol] + Lead [cytosol] => ADP [cytosol] + H+ [cytosol] + Lead [extracellular space] + phosphate [cytosol]. Lead (Pb+2) ABC transporter, encoded by U9A_RS15755.
- Pimelate [extracellular space] <=> Pimelate [cytosol]. pimelate transport via diffusion, reversible, no gene assigned.
- ATP [cytosol] + H2O [cytosol] + phosphate [extracellular space] => ADP [cytosol] + H+ [cytosol] + 2 phosphate [cytosol]. phosphate transport via ABC system (EC 3.6.3.27), encoded by U9A_RS09655 and U9A_RS09660 and U9A_RS09665 and U9A_RS09670.
- H+ [extracellular space] + phosphate [extracellular space] => H+ [cytosol] + phosphate [cytosol]. PIt6b irreversible, encoded by U9A_RS06320.
- 3 Sodium [extracellular space] + phosphate [extracellular space] => 3 Sodium [cytosol] + phosphate [cytosol]. PIt7ir, encoded by U9A_RS16995.
- Sodium [extracellular space] + (R)-Pantothenate [extracellular space] => Sodium [cytosol] + (R)-Pantothenate [cytosol]. Pantothenate sodium symporter, encoded by 1158496.3.1633_1.peg.
- H+ [cytosol] + Diphosphate [cytosol] => H+ [extracellular space] + Diphosphate [extracellular space]. Diphosphate export via proton symport, encoded by U9A_RS06320.
- L-proline [extracellular space] <=> L-proline [cytosol]. Transport of Proline via Pat4, encoded by U9A_RS05880.
- H+ [extracellular space] + L-proline [extracellular space] => H+ [cytosol] + L-proline [cytosol]. L proline transport in via proton symport, encoded by U9A_RS05880.
- Sodium [extracellular space] + L-proline [extracellular space] => Sodium [cytosol] + L-proline [cytosol]. Na+/Proline-L Symporter, encoded by U9A_RS12540.
- ATP [cytosol] + H2O [cytosol] + Putrescine [extracellular space] => ADP [cytosol] + H+ [cytosol] + phosphate [cytosol] + Putrescine [cytosol]. Putrescine-ABC transport (EC 3.6.3.31), encoded by U9A_RS08240 and unknown gene and U9A_RS08230 and U9A_RS08235 and unknown genes and U9A_RS08245.
- H+ [extracellular space] + Riboflavin [extracellular space] <=> H+ [cytosol] + Riboflavin [cytosol]. riboflavin transport in via proton symport reversible, encoded by U9A_RS10130.
- Phosphoenolpyruvate [cytosol] + Salicin [extracellular space] => Pyruvate [cytosol] + Salicin 6-phosphate [cytosol]. salicin transport via PEP:Pyr PTS, encoded by U9A_RS08155 and unknown genes.
- Phosphoenolpyruvate [cytosol] + D-glucitol [extracellular space] => Pyruvate [cytosol] + D-Sorbitol 6-phosphate [cytosol]. D sorbitol transport via PEPPyr PTS, encoded by unknown genes and U9A_RS08155 and unknown gene.
- H+ [extracellular space] + L-serine [extracellular space] <=> H+ [cytosol] + L-serine [cytosol]. L-serine reversible transport via proton symport, encoded by U9A_RS15180 or U9A_RS11165.
- ATP [cytosol] + H2O [cytosol] + Siroheme [extracellular space] => ADP [cytosol] + H+ [cytosol] + phosphate [cytosol] + Siroheme [cytosol]. Siroheme transport via ABC system, no gene assigned.
- H+ [extracellular space] + sulfate [extracellular space] <=> H+ [cytosol] + sulfate [cytosol]. sulfate transport in via proton symport, no gene assigned.
- ATP [cytosol] + H2O [cytosol] + Spermidine [extracellular space] => ADP [cytosol] + H+ [cytosol] + phosphate [cytosol] + Spermidine [cytosol]. spermidine transport via ABC system (EC 3.6.3.31), encoded by U9A_RS08245 and unknown genes and U9A_RS08235 and U9A_RS08230 and unknown gene and U9A_RS08240.
- H+ [extracellular space] + Succinate [extracellular space] <=> H+ [cytosol] + Succinate [cytosol]. succinate transport via proton symport, no gene assigned.
- Phosphoenolpyruvate [cytosol] + Sucrose [extracellular space] => Pyruvate [cytosol] + Sucrose 6-phosphate [cytosol]. sucrose transport via PEP:Pyr PTS (EC 2.7.1.69), encoded by U9A_RS08155 and U9A_RS14880 and U9A_RS14880 and unknown gene.
- H+ [extracellular space] + Thymidine [extracellular space] <=> H+ [cytosol] + Thymidine [cytosol]. Thymidine Transport in via Proton Symport Reversible, encoded by U9A_RS05620.
- Sodium [extracellular space] + Thymidine [extracellular space] => Sodium [cytosol] + Thymidine [cytosol]. Thymidine Transport in via Sodium Symport, encoded by U9A_RS04505.
- ATP [cytosol] + H2O [cytosol] + Thiamin [extracellular space] => ADP [cytosol] + H+ [cytosol] + phosphate [cytosol] + Thiamin [cytosol]. thiamine transport via ABC system, no gene assigned.
- Thiamin [extracellular space] <=> Thiamin [cytosol]. Thiamine Transprot (Passive - Red Blood Cell), no gene assigned.
- H+ [extracellular space] + Trimethylamine N-oxide [extracellular space] <=> H+ [cytosol] + Trimethylamine N-oxide [cytosol]. Trimethylamine N-oxide transport via proton symport, reversible, no gene assigned.
- H+ [extracellular space] + trimethylamine [extracellular space] <=> H+ [cytosol] + trimethylamine [cytosol]. Trimethylamine transport via proton symport, reversible, no gene assigned.
- Phosphoenolpyruvate [cytosol] + Trehalose [extracellular space] => Pyruvate [cytosol] + alpha,alpha-Trehalose 6-phosphate [cytosol]. trehalose transport via PEP:Pyr PTS (EC 2.7.1.69), encoded by unknown gene and U9A_RS05170 and U9A_RS05170 and U9A_RS08155.
- H+ [extracellular space] + uracil [extracellular space] => H+ [cytosol] + uracil [cytosol]. uracil transport in via proton symport, encoded by U9A_RS08730.
- Urea [extracellular space] <=> Urea [cytosol]. Urea Transport via Facilitate Diffusion, encoded by U9A_RS14430.
- H+ [extracellular space] + Uridine [extracellular space] <=> H+ [cytosol] + Uridine [cytosol]. Uridine Transport in via Proton Symport Reversible, encoded by U9A_RS05620.
- Sodium [extracellular space] + Uridine [extracellular space] => Sodium [cytosol] + Uridine [cytosol]. Uridine Transport in via Sodium Symport, encoded by U9A_RS04505.
- H+ [extracellular space] + L-valine [extracellular space] <=> H+ [cytosol] + L-valine [cytosol]. L-valine reversible transport via proton symport, encoded by U9A_RS04470 or U9A_RS09760 or U9A_RS17400.
- Sodium [extracellular space] + L-valine [extracellular space] => Sodium [cytosol] + L-valine [cytosol]. L-Valine Transport in via Sodium Symport, encoded by 1158496.3.1103_27.peg or 1158496.3.70_27.peg.
- H+ [extracellular space] + Xanthine [extracellular space] => H+ [cytosol] + Xanthine [cytosol]. xanthine transport in via proton symport, encoded by 1158496.3.152.peg.
- ATP [cytosol] + H2O [cytosol] + Zinc [extracellular space] => ADP [cytosol] + H+ [cytosol] + phosphate [cytosol] + Zinc [cytosol]. zinc transport via ABC system (EC 3.6.3.5), encoded by U9A_RS10480 and unknown gene and U9A_RS10485.
- L-glutamate [extracellular space] + Sodium [extracellular space] => L-glutamate [cytosol] + Sodium [cytosol]. Major Facilitator (Mfs) Tcdb:2.A.18.6.3, encoded by U9A_RS14715.
- formaldehyde [extracellular space] <=> formaldehyde [cytosol]. Free Diffusion, no gene assigned.
- Chloride [extracellular space] <=> Chloride [cytosol]. Major Facilitator(MFS) TCDB:2.A.1.14.6, no gene assigned.
- Adenosylcobalamin [extracellular space] + ATP [cytosol] + H2O [cytosol] => Adenosylcobalamin [cytosol] + ADP [cytosol] + H+ [cytosol] + phosphate [cytosol]. Adenosylcobalamin transport via ABC system, encoded by 1158496.3.1909_55.peg or 1158496.3.350_55.peg.
- Adenosylcobalamin [cytosol] => Adenosylcobalamin [extracellular space]. Release of B12 by SIMPle Diffusion, no gene assigned.
- ATP [cytosol] + Cob(I)alamin [extracellular space] + H2O [cytosol] => ADP [cytosol] + Cob(I)alamin [cytosol] + H+ [cytosol] + phosphate [cytosol]. Cob(1)alamin transport via ABC system (EC 3.6.3.33), no gene assigned.
- Cob(I)alamin [cytosol] => Cob(I)alamin [extracellular space]. Cobalamin secretion, no gene assigned.
- ATP [cytosol] + Cu2+ [extracellular space] + H2O [cytosol] => ADP [cytosol] + Cu2+ [cytosol] + H+ [cytosol] + phosphate [cytosol]. Copper transport via ABC system (EC 3.6.3.4), encoded by U9A_RS15755.
- ATP [cytosol] + Cu2+ [cytosol] + H2O [cytosol] => ADP [cytosol] + Cu2+ [extracellular space] + H+ [cytosol] + phosphate [cytosol]. Copper export via ATPase (EC 3.6.3, 3.6.3.4), encoded by U9A_RS15755.
- ATP [cytosol] + H2O [cytosol] + potassium [extracellular space] => ADP [cytosol] + H+ [extracellular space] + potassium [cytosol] + phosphate [cytosol]. H+/K+ Gastric/Non-Gastric P-ATPase And ABC ATPase (EC 3.6.3.10, 3.6.3.12), encoded by (U9A_RS13415 or U9A_RS16865) or (U9A_RS13420 or U9A_RS16860) or (U9A_RS13410 or U9A_RS16870).
- potassium [extracellular space] <=> potassium [cytosol]. potassium transport via uniport reversible (facilitated diffusion), no gene assigned.
- H+ [extracellular space] + potassium [cytosol] => H+ [cytosol] + potassium [extracellular space]. potassium proton antiporter irreversible, encoded by U9A_RS08175.
- potassium [cytosol] + Ammonium [extracellular space] => potassium [extracellular space] + Ammonium [cytosol]. ammonium transport out via K+ antiport, encoded by U9A_RS13115.
- ATP [cytosol] + H2O [cytosol] + magnesium [extracellular space] => ADP [cytosol] + H+ [cytosol] + magnesium [cytosol] + phosphate [cytosol]. magnesium transport via ABC system (EC 3.6.3.2), no gene assigned.
- magnesium [cytosol] <=> magnesium [extracellular space]. magnesium transport in/out via permease (no H+), encoded by U9A_RS14725 or U9A_RS14875.
- ATP [cytosol] + H2O [cytosol] + D-ribose [cytosol] => ADP [cytosol] + H+ [cytosol] + phosphate [cytosol] + D-ribose [extracellular space]. D-ribose transport out via ABC system, encoded by unknown genes and U9A_RS04300.
- ATP [cytosol] + H2O [cytosol] + D-ribose [extracellular space] => ADP [cytosol] + H+ [cytosol] + phosphate [cytosol] + D-ribose [cytosol]. D-ribose transport via ABC system (EC 3.6.3.17), encoded by (unknown gene and U9A_RS04300 and unknown genes or U9A_RS04305.

Subsystem: Transport, extracellular